Pathway: Metabolic pathways - Janthinobacterium sp. 17J80-10 (part 4 of 7)
KEGG pathway jaj01100
Organism: Janthinobacterium sp. 17J80-10 (Prokaryotes > Bacteria > Betaproteobacteria > Janthinobacterium)
Projected from a reference pathway through KEGG orthologs, so not all of it need apply to this organism.

Riboflavin biosynthesis, plants and bacteria, GTP => riboflavin/FMN/FAD (module M00125, partly present)
6) 5-Amino-6-(1-D-ribitylamino)uracil + L-3,4-Dihydroxybutan-2-one 4-phosphate <=> 6,7-Dimethyl-8-(D-ribityl)lumazine. 5-Amino-6-(1-D-ribitylamino)uracil + L-3,4-Dihydroxybutan-2-one 4-phosphate <=> 6,7-Dimethyl-8-(D-ribityl)lumazine + 2 H2O + Orthophosphate (R04457, EC 2.5.1.78). Catalysed by 6,7-dimethyl-8-ribityllumazine synthase: EKL02_14175.
7) 6,7-Dimethyl-8-(D-ribityl)lumazine <=> Riboflavin. 2 6,7-Dimethyl-8-(D-ribityl)lumazine <=> Riboflavin + 5-Amino-6-(1-D-ribitylamino)uracil (R00066, EC 2.5.1.9). Catalysed by riboflavin synthase: EKL02_14185.
8) Riboflavin <=> FMN. ATP + Riboflavin <=> ADP + FMN (R00549, EC 2.7.1.26). Catalysed by riboflavin kinase / FMN adenylyltransferase: EKL02_14580.
9) FMN <=> FAD. ATP + FMN <=> Diphosphate + FAD (R00161, EC 2.7.7.2). Catalysed by riboflavin kinase / FMN adenylyltransferase: EKL02_14580.

Leucine degradation, leucine => acetoacetate + acetyl-CoA (module M00036, partly present)
1) L-Leucine <=> 4-Methyl-2-oxopentanoate. L-Leucine + 2-Oxoglutarate <=> 4-Methyl-2-oxopentanoate + L-Glutamate (R01090, EC 2.6.1.42). Catalysed by branched-chain amino acid aminotransferase: EKL02_05300.
2) 4-Methyl-2-oxopentanoate + Enzyme N6-(lipoyl)lysine => [Dihydrolipoyllysine-residue (2-methylpropanoyl)transferase] S-(3-methylbutanoyl)dihydrolipoyllysine. 4-Methyl-2-oxopentanoate + Thiamin diphosphate <=> 3-Methyl-1-hydroxybutyl-ThPP + CO2 (R07601, EC 1.2.4.4). Catalysed by 2-oxoisovalerate dehydrogenase E1 component: EKL02_00710. Then: 3-Methyl-1-hydroxybutyl-ThPP + Enzyme N6-(lipoyl)lysine <=> [Dihydrolipoyllysine-residue (2-methylpropanoyl)transferase] S-(3-methylbutanoyl)dihydrolipoyllysine + Thiamin diphosphate (R07602, EC 1.2.4.4). Catalysed by 2-oxoisovalerate dehydrogenase E1 component: EKL02_00710.
3) [Dihydrolipoyllysine-residue (2-methylpropanoyl)transferase] S-(3-methylbutanoyl)dihydrolipoyllysine <=> 3-Methylbutanoyl-CoA + Enzyme N6-(dihydrolipoyl)lysine. Reaction R04097. No gene is listed for this step.
4) Enzyme N6-(dihydrolipoyl)lysine <=> Enzyme N6-(lipoyl)lysine. Reaction R07618 (lpdA, EKL02_10190), as in step 6 of module M00009.
5) From the product of step 3: 3-Methylbutanoyl-CoA <=> 3-Methylcrotonyl-CoA. 3-Methylbutanoyl-CoA + FAD <=> 3-Methylcrotonyl-CoA + FADH2 (R04095, EC 1.3.8.4, 1.3.8.7). Catalysed by acyl-CoA dehydrogenase: EKL02_08015; isovaleryl-CoA dehydrogenase: EKL02_02670.
6) 3-Methylcrotonyl-CoA <=> 3-Methylglutaconyl-CoA. ATP + 3-Methylcrotonyl-CoA + HCO3- <=> ADP + Orthophosphate + 3-Methylglutaconyl-CoA (R04138, EC 6.4.1.4). Catalysed by 3-methylcrotonyl-CoA carboxylase alpha subunit: EKL02_06195; 3-methylcrotonyl-CoA carboxylase beta subunit: EKL02_06185.
7) 3-Methylglutaconyl-CoA <=> (S)-3-Hydroxy-3-methylglutaryl-CoA. (S)-3-Hydroxy-3-methylglutaryl-CoA <=> 3-Methylglutaconyl-CoA + H2O (R02085, EC 4.2.1.18). Catalysed by methylglutaconyl-CoA hydratase: EKL02_00480, EKL02_06190.
8) (S)-3-Hydroxy-3-methylglutaryl-CoA <=> Acetoacetate. (S)-3-Hydroxy-3-methylglutaryl-CoA <=> Acetyl-CoA + Acetoacetate (R01360, EC 4.1.3.4). Catalysed by hydroxymethylglutaryl-CoA lyase: EKL02_01945, EKL02_02915, EKL02_06200.

Methionine biosynthesis, aspartate => homoserine => methionine (module M00017, partly present)
1) L-Aspartate <=> 4-Phospho-L-aspartate. Reaction R00480 (EKL02_11955), as in step 1 of module M00016.
2) 4-Phospho-L-aspartate <=> L-Aspartate 4-semialdehyde. Reaction R02291 (asd), as in step 2 of module M00016.
3) L-Aspartate 4-semialdehyde <=> L-Homoserine. Reaction R01773 (EKL02_13120), as in step 3 of module M00018. Alternatively: Reaction R01775 (EKL02_13120), as in step 3 of module M00018.
4) L-Homoserine <=> O-Succinyl-L-homoserine. Succinyl-CoA + L-Homoserine <=> CoA + O-Succinyl-L-homoserine (R01777, EC 2.3.1.46). Catalysed by homoserine O-acetyltransferase/O-succinyltransferase: EKL02_02755, EKL02_05960.
5) O-Succinyl-L-homoserine <=> L-Cystathionine. Reaction R03260. No gene is listed for this step.
6) From the product of step 3: L-Homoserine <=> O-Phospho-L-homoserine. Reaction R01771 (EKL02_17070), as in step 4 of module M00018.
7) O-Phospho-L-homoserine <=> L-Cystathionine. Reaction R13363. No gene is listed for this step.
8) L-Cystathionine <=> L-Homocysteine. L-Cystathionine + H2O <=> L-Homocysteine + Ammonia + Pyruvate (R01286, EC 4.4.1.13). Catalysed by cysteine-S-conjugate beta-lyase: EKL02_08940.
9) L-Homocysteine <=> L-Methionine. 5-Methyltetrahydrofolate + L-Homocysteine <=> Tetrahydrofolate + L-Methionine (R00946, EC 2.1.1.13). Catalysed by 5-methyltetrahydrofolate--homocysteine methyltransferase: metH (EKL02_02545).

C5 isoprenoid biosynthesis, non-mevalonate pathway (module M00096, partly present)
1) D-Glyceraldehyde 3-phosphate + Pyruvate <=> 1-Deoxy-D-xylulose 5-phosphate. Pyruvate + D-Glyceraldehyde 3-phosphate <=> 1-Deoxy-D-xylulose 5-phosphate + CO2 (R05636, EC 2.2.1.7). Catalysed by 1-deoxy-D-xylulose-5-phosphate synthase: EKL02_16880.
2) 1-Deoxy-D-xylulose 5-phosphate <=> 2-C-Methyl-D-erythritol 4-phosphate. 2-C-Methyl-D-erythritol 4-phosphate + NADP+ <=> 1-Deoxy-D-xylulose 5-phosphate + NADPH + H+ (R05688, EC 1.1.1.267). Catalysed by 1-deoxy-D-xylulose-5-phosphate reductoisomerase: EKL02_10775.
3) 2-C-Methyl-D-erythritol 4-phosphate <=> 4-(Cytidine 5'-diphospho)-2-C-methyl-D-erythritol. 2-C-Methyl-D-erythritol 4-phosphate + CTP <=> 4-(Cytidine 5'-diphospho)-2-C-methyl-D-erythritol + Diphosphate (R05633, EC 2.7.7.60). Catalysed by 2-C-methyl-D-erythritol 4-phosphate cytidylyltransferase: EKL02_11080.
4) 4-(Cytidine 5'-diphospho)-2-C-methyl-D-erythritol <=> 2-Phospho-4-(cytidine 5'-diphospho)-2-C-methyl-D-erythritol. 4-(Cytidine 5'-diphospho)-2-C-methyl-D-erythritol + ATP <=> 2-Phospho-4-(cytidine 5'-diphospho)-2-C-methyl-D-erythritol + ADP (R05634, EC 2.7.1.148). Catalysed by 4-diphosphocytidyl-2-C-methyl-D-erythritol kinase: EKL02_03845.
5) 2-Phospho-4-(cytidine 5'-diphospho)-2-C-methyl-D-erythritol <=> 2-C-Methyl-D-erythritol 2,4-cyclodiphosphate. 2-Phospho-4-(cytidine 5'-diphospho)-2-C-methyl-D-erythritol <=> 2-C-Methyl-D-erythritol 2,4-cyclodiphosphate + CMP (R05637, EC 4.6.1.12). Catalysed by 2-C-methyl-D-erythritol 2,4-cyclodiphosphate synthase: EKL02_11075.
6) 2-C-Methyl-D-erythritol 2,4-cyclodiphosphate <=> 1-Hydroxy-2-methyl-2-butenyl 4-diphosphate. 2-C-Methyl-D-erythritol 2,4-cyclodiphosphate + 2 Reduced ferredoxin <=> 1-Hydroxy-2-methyl-2-butenyl 4-diphosphate + H2O + 2 Oxidized ferredoxin (R08689, EC 1.17.7.1). Catalysed by (E)-4-hydroxy-3-methylbut-2-enyl-diphosphate synthase: EKL02_12070. Alternatively: 1-Hydroxy-2-methyl-2-butenyl 4-diphosphate + H2O + Oxidized flavodoxin <=> 2-C-Methyl-D-erythritol 2,4-cyclodiphosphate + Reduced flavodoxin (R10859, EC 1.17.7.3). Catalysed by (E)-4-hydroxy-3-methylbut-2-enyl-diphosphate synthase: EKL02_12070.
7) 1-Hydroxy-2-methyl-2-butenyl 4-diphosphate <=> Isopentenyl diphosphate. 1-Hydroxy-2-methyl-2-butenyl 4-diphosphate + 2 Reduced ferredoxin + 2 H+ <=> Isopentenyl diphosphate + 2 Oxidized ferredoxin + H2O (R05884, EC 1.17.7.4). Catalysed by 4-hydroxy-3-methylbut-2-en-1-yl diphosphate reductase: EKL02_14725.
8) Isopentenyl diphosphate <=> Dimethylallyl diphosphate. Reaction R01123. No gene is listed for this step.

Catechol meta-cleavage, catechol => acetyl-CoA / 4-methylcatechol => propanoyl-CoA (module M00569, partly present)
1) Catechol <=> 2-Hydroxymuconate semialdehyde. Reaction R00816. No gene is listed for this step.
2) 2-Hydroxymuconate semialdehyde <=> 2-Hydroxymuconate. Reaction R02762. No gene is listed for this step.
3) 2-Hydroxymuconate <=> gamma-Oxalocrotonate. Reaction R03966. No gene is listed for this step.
4) gamma-Oxalocrotonate <=> 2-Hydroxy-2,4-pentadienoate. gamma-Oxalocrotonate <=> 2-Hydroxy-2,4-pentadienoate + CO2 (R02602, EC 4.1.1.77). Catalysed by 2-oxo-3-hexenedioate decarboxylase: dmpH (EKL02_01820), EKL02_15560.
5) 2-Hydroxy-2,4-pentadienoate <=> 4-Hydroxy-2-oxopentanoate. 2-Hydroxy-2,4-pentadienoate + H2O <=> 4-Hydroxy-2-oxopentanoate (R02601, EC 4.2.1.80). Catalysed by 2-keto-4-pentenoate hydratase: EKL02_17130; 2-oxopent-4-enoate/cis-2-oxohex-4-enoate hydratase: dmpE (EKL02_01815).
6) 4-Hydroxy-2-oxopentanoate <=> Pyruvate + Acetaldehyde. Acetaldehyde + Pyruvate <=> 4-Hydroxy-2-oxopentanoate (R00750, EC 4.1.3.39). Catalysed by 4-hydroxy-2-oxovalerate/4-hydroxy-2-oxohexanoate aldolase: dmpG (EKL02_01800), dmpG (EKL02_13150).
7) Acetaldehyde <=> Acetyl-CoA. Acetaldehyde + CoA + NAD+ <=> Acetyl-CoA + NADH + H+ (R00228, EC 1.2.1.10). Catalysed by acetaldehyde/propanal dehydrogenase: EKL02_01795, EKL02_13155.
8) New starting compound: 4-Methylcatechol <=> 2-Hydroxy-5-methyl-cis,cis-muconic semialdehyde. Reaction R05295. No gene is listed for this step.
9) 2-Hydroxy-5-methyl-cis,cis-muconic semialdehyde <=> 2-Hydroxy-5-methyl-cis,cis-muconate. Reaction R05353. No gene is listed for this step.
10) 2-Hydroxy-5-methyl-cis,cis-muconate <=> 2-Oxo-5-methyl-cis-muconate. Reaction R05389. No gene is listed for this step.
11) 2-Oxo-5-methyl-cis-muconate <=> 2-Hydroxy-cis-hex-2,4-dienoate. 2-Oxo-5-methyl-cis-muconate <=> 2-Hydroxy-cis-hex-2,4-dienoate + CO2 (R05374, EC 4.1.1.77). Catalysed by 2-oxo-3-hexenedioate decarboxylase: dmpH, EKL02_15560.
12) 2-Hydroxy-cis-hex-2,4-dienoate <=> 4-Hydroxy-2-oxohexanoic acid. 2-Hydroxy-cis-hex-2,4-dienoate + H2O <=> 4-Hydroxy-2-oxohexanoic acid (R05864, EC 4.2.1.132). Catalysed by 2-oxopent-4-enoate/cis-2-oxohex-4-enoate hydratase: dmpE.
13) 4-Hydroxy-2-oxohexanoic acid <=> Pyruvate + Propanal. Propanal + Pyruvate <=> 4-Hydroxy-2-oxohexanoic acid (R05298, EC 4.1.3.43). Catalysed by 4-hydroxy-2-oxovalerate/4-hydroxy-2-oxohexanoate aldolase: dmpG.
14) Propanal <=> Propanoyl-CoA. Propanal + NAD+ + CoA <=> Propanoyl-CoA + NADH + H+ (R09097, EC 1.2.1.87). Catalysed by acetaldehyde/propanal dehydrogenase: EKL02_01795, EKL02_13155.

Formaldehyde assimilation, serine pathway (module M00346, partly present)
1) Glycine <=> L-Serine. 5,10-Methylenetetrahydrofolate + Glycine + H2O <=> Tetrahydrofolate + L-Serine (R00945, EC 2.1.2.1). Catalysed by glycine hydroxymethyltransferase: EKL02_14325.
2) L-Serine <=> Hydroxypyruvate. Reaction R00588. No gene is listed for this step.
3) Hydroxypyruvate <=> D-Glycerate. D-Glycerate + NAD+ <=> Hydroxypyruvate + NADH + H+ (R01388, EC 1.1.1.81). Catalysed by glyoxylate/hydroxypyruvate/2-ketogluconate reductase: EKL02_06800.
4) D-Glycerate <=> 2-Phospho-D-glycerate. D-Glycerate + ATP <=> 2-Phospho-D-glycerate + ADP (R08572, EC 2.7.1.165). Catalysed by glycerate 2-kinase: EKL02_15325.
5) 2-Phospho-D-glycerate <=> Phosphoenolpyruvate. Reaction R00658 (EKL02_13445), as in step 9 of module M00001.
6) Phosphoenolpyruvate <=> Oxaloacetate. Reaction R00345 (EKL02_11810), as in step 3 of module M00173.
7) Oxaloacetate <=> (S)-Malate. Reaction R00342 (EKL02_12235), as in step 10 of module M00009.
8) (S)-Malate <=> L-Malyl-CoA. Reaction R01256. No gene is listed for this step.
9) L-Malyl-CoA <=> Glyoxylate. Reaction R00473. No gene is listed for this step.
10) Glyoxylate <=> Glycine. Reaction R00588. No gene is listed for this step.

De novo pyrimidine biosynthesis, glutamine (+ PRPP) => UMP (module M00051, partly present)
1) L-Glutamine <=> Carbamoyl phosphate. Reaction R00575 (carB, carA), as in step 2 of module M00978.
2) Carbamoyl phosphate <=> N-Carbamoyl-L-aspartate. Carbamoyl phosphate + L-Aspartate <=> Orthophosphate + N-Carbamoyl-L-aspartate (R01397, EC 2.1.3.2). Catalysed by aspartate carbamoyltransferase catalytic subunit: EKL02_04775.
3) N-Carbamoyl-L-aspartate <=> (S)-Dihydroorotate. (S)-Dihydroorotate + H2O <=> N-Carbamoyl-L-aspartate (R01993, EC 3.5.2.3). Catalysed by dihydroorotase: EKL02_04780, EKL02_17255.
4) (S)-Dihydroorotate <=> Orotate. (S)-Dihydroorotate + Quinone <=> Orotate + Hydroquinone (R01868, EC 1.3.5.2). Catalysed by dihydroorotate dehydrogenase: EKL02_07310.
5) Orotate + 5-Phospho-alpha-D-ribose 1-diphosphate <=> Orotidine 5'-phosphate. Orotidine 5'-phosphate + Diphosphate <=> Orotate + 5-Phospho-alpha-D-ribose 1-diphosphate (R01870, EC 2.4.2.10). Catalysed by orotate phosphoribosyltransferase: EKL02_02790, pyrE (EKL02_07170).
6) Orotidine 5'-phosphate <=> UMP. Orotidine 5'-phosphate <=> UMP + CO2 (R00965, EC 4.1.1.23). Catalysed by orotidine-5'-phosphate decarboxylase: pyrF (EKL02_05460).

Shikimate pathway, phosphoenolpyruvate + erythrose-4P => chorismate (module M00022, partly present)
1) Phosphoenolpyruvate + D-Erythrose 4-phosphate <=> 2-Dehydro-3-deoxy-D-arabino-heptonate 7-phosphate. Phosphoenolpyruvate + D-Erythrose 4-phosphate + H2O <=> 2-Dehydro-3-deoxy-D-arabino-heptonate 7-phosphate + Orthophosphate (R01826, EC 2.5.1.54). Catalysed by 3-deoxy-7-phosphoheptulonate synthase: EKL02_12610, aroG (EKL02_14540).
2) 2-Dehydro-3-deoxy-D-arabino-heptonate 7-phosphate <=> 3-Dehydroquinate. Reaction R03083. No gene is listed for this step.
3) 3-Dehydroquinate <=> 3-Dehydroshikimate. 3-Dehydroquinate <=> 3-Dehydroshikimate + H2O (R03084, EC 4.2.1.10). Catalysed by 3-dehydroquinate dehydratase II: aroQ (EKL02_04655).
4) 3-Dehydroshikimate <=> Shikimate. Shikimate + NADP+ <=> 3-Dehydroshikimate + NADPH + H+ (R02413, EC 1.1.1.25). Catalysed by shikimate dehydrogenase: EKL02_04695.
5) Shikimate <=> Shikimate 3-phosphate. Reaction R02412. No gene is listed for this step.
6) Shikimate 3-phosphate <=> 5-O-(1-Carboxyvinyl)-3-phosphoshikimate. Phosphoenolpyruvate + Shikimate 3-phosphate <=> Orthophosphate + 5-O-(1-Carboxyvinyl)-3-phosphoshikimate (R03460, EC 2.5.1.19). Catalysed by 3-phosphoshikimate 1-carboxyvinyltransferase: aroA (EKL02_06290).
7) 5-O-(1-Carboxyvinyl)-3-phosphoshikimate <=> Chorismate. 5-O-(1-Carboxyvinyl)-3-phosphoshikimate <=> Chorismate + Orthophosphate (R01714, EC 4.2.3.5). Catalysed by chorismate synthase: EKL02_11405.

Thiamine biosynthesis, prokaryotes, AIR (+ DXP/tyrosine) => TMP/TPP (module M00127, partly present)
1) Sulfur-carrier protein <=> Adenylyl-[sulfur-carrier protein]. Reaction R07459. No gene is listed for this step.
2) Adenylyl-[sulfur-carrier protein] <=> Thiocarboxy-[sulfur-carrier protein]. Reaction R07461. No gene is listed for this step.
3) New starting compound: L-Tyrosine <=> Iminoglycine. Reaction R10246. No gene is listed for this step.
4) 1-Deoxy-D-xylulose 5-phosphate + Iminoglycine + Thiocarboxy-[sulfur-carrier protein] <=> 2-[(2R,5Z)-2-Carboxy-4-methylthiazol-5(2H)-ylidene]ethyl phosphate. 1-Deoxy-D-xylulose 5-phosphate + Iminoglycine + Thiocarboxy-[sulfur-carrier protein] <=> 2-[(2R,5Z)-2-Carboxy-4-methylthiazol-5(2H)-ylidene]ethyl phosphate + Sulfur-carrier protein + 2 H2O (R10247, EC 2.8.1.10). Catalysed by thiazole synthase: EKL02_17100.
5) 2-[(2R,5Z)-2-Carboxy-4-methylthiazol-5(2H)-ylidene]ethyl phosphate <=> 2-(2-Carboxy-4-methylthiazol-5-yl)ethyl phosphate. Reaction R09977. No gene is listed for this step.
6) New starting compound: Aminoimidazole ribotide <=> 4-Amino-2-methyl-5-(phosphooxymethyl)pyrimidine. Aminoimidazole ribotide + S-Adenosyl-L-methionine <=> 4-Amino-2-methyl-5-(phosphooxymethyl)pyrimidine + 5'-Deoxyadenosine + L-Methionine + Formate + CO (R03472, EC 4.1.99.17). Catalysed by phosphomethylpyrimidine synthase: thiC (EKL02_17110).
7) 4-Amino-2-methyl-5-(phosphooxymethyl)pyrimidine <=> 4-Amino-5-hydroxymethyl-2-methylpyrimidine diphosphate. ATP + 4-Amino-2-methyl-5-(phosphooxymethyl)pyrimidine <=> ADP + 4-Amino-5-hydroxymethyl-2-methylpyrimidine diphosphate (R04509, EC 2.7.4.7). Catalysed by hydroxymethylpyrimidine/phosphomethylpyrimidine kinase: EKL02_04715, EKL02_17095.
8) 4-Amino-5-hydroxymethyl-2-methylpyrimidine diphosphate + 2-(2-Carboxy-4-methylthiazol-5-yl)ethyl phosphate <=> Thiamin monophosphate. 4-Amino-5-hydroxymethyl-2-methylpyrimidine diphosphate + 2-(2-Carboxy-4-methylthiazol-5-yl)ethyl phosphate <=> Thiamin monophosphate + Diphosphate + CO2 (R10712, EC 2.5.1.3). Catalysed by thiamine-phosphate pyrophosphorylase: EKL02_17090.
9) Thiamin monophosphate <=> Thiamin diphosphate. ATP + Thiamin monophosphate <=> ADP + Thiamin diphosphate (R00617, EC 2.7.4.16). Catalysed by thiamine-monophosphate kinase: thiL (EKL02_05475).

NAD biosynthesis, aspartate => quinolinate => NAD (module M00115, partly present)
1) L-Aspartate <=> Iminoaspartate. L-Aspartate + Oxygen <=> Iminoaspartate + Hydrogen peroxide (R00481, EC 1.4.3.16). Catalysed by L-aspartate oxidase: EKL02_10630.
2) Iminoaspartate <=> Quinolinate. Quinolinate + 2 H2O + Orthophosphate <=> Iminoaspartate + Glycerone phosphate (R04292, EC 2.5.1.72). Catalysed by quinolinate synthase: nadA (EKL02_10640).
3) Quinolinate <=> Nicotinate D-ribonucleotide. Nicotinate D-ribonucleotide + Diphosphate + CO2 <=> Quinolinate + 5-Phospho-alpha-D-ribose 1-diphosphate (R03348, EC 2.4.2.19). Catalysed by nicotinate-nucleotide pyrophosphorylase (carboxylating): EKL02_10635.
4) Nicotinate D-ribonucleotide <=> Deamino-NAD+. ATP + Nicotinate D-ribonucleotide <=> Diphosphate + Deamino-NAD+ (R03005, EC 2.7.7.1). Catalysed by bifunctional NMN adenylyltransferase/nudix hydrolase: EKL02_00765.
5) Deamino-NAD+ <=> NAD+. ATP + Deamino-NAD+ + L-Glutamine + H2O <=> AMP + Diphosphate + NAD+ + L-Glutamate (R00257, EC 6.3.5.1). Catalysed by NAD+ synthase (glutamine-hydrolysing): EKL02_11765.

Denitrification, nitrate => nitrogen (module M00529, partly present)
1) Nitrate <=> Nitrite. Reaction R00798 (EKL02_16200, napA, EKL02_15655), as in step 1 of module M00531.
- Alternative to step 1: Nitrate <=> Nitrite. 2 Ferrocytochrome + Nitrate <=> 2 Ferricytochrome + Nitrite + H2O (R03071, EC 1.9.6.1). Catalysed by nitrate reductase (cytochrome): napA.
2) Nitrite <=> Nitric oxide. Nitric oxide + H2O + Ferricytochrome c <=> Nitrite + Ferrocytochrome c + H+ (R00783, EC 1.7.2.1). Catalysed by nitrite reductase (NO-forming): EKL02_14025, nirK (EKL02_14855). Alternatively: Nitric oxide + H2O + Oxidized azurin <=> Nitrite + Reduced azurin + H+ (R00785, EC 1.7.2.1). Catalysed by nitrite reductase (NO-forming): EKL02_14025, nirK.
3) Nitric oxide <=> Nitrous oxide. 2 Nitric oxide + 2 Ferrocytochrome c + 2 H+ <=> Nitrous oxide + 2 Ferricytochrome c + H2O (R00294, EC 1.7.2.5). Catalysed by nitric oxide reductase subunit C: EKL02_14035; nitric oxide reductase subunit B: EKL02_14040, EKL02_14900.
4) Nitrous oxide <=> Nitrogen. Reaction R02804. No gene is listed for this step.

Tyrosine degradation, tyrosine => homogentisate (module M00044, partly present)
1) L-Tyrosine <=> 3-(4-Hydroxyphenyl)pyruvate. Reaction R00734 (EKL02_03610, EKL02_09915, EKL02_13655), as in step 3 of module M00025.
2) 3-(4-Hydroxyphenyl)pyruvate <=> Homogentisate. 3-(4-Hydroxyphenyl)pyruvate + Oxygen <=> Homogentisate + CO2 (R02521, EC 1.13.11.27). Catalysed by 4-hydroxyphenylpyruvate dioxygenase: hppD (EKL02_08320).
3) Homogentisate <=> 4-Maleylacetoacetate. Reaction R02519. No gene is listed for this step.
4) 4-Maleylacetoacetate <=> 4-Fumarylacetoacetate (R03181, EC 5.2.1.2). Catalysed by maleylacetoacetate isomerase: maiA (EKL02_08315), maiA (EKL02_16390).
5) 4-Fumarylacetoacetate <=> Acetoacetate + Fumarate. Acetoacetate + Fumarate <=> 4-Fumarylacetoacetate + H2O (R01364, EC 3.7.1.2). Catalysed by fumarylacetoacetase: fahA (EKL02_08310).

Pantothenate biosynthesis, valine/L-aspartate => pantothenate (module M00119, partly present)
1) L-Valine <=> 3-Methyl-2-oxobutanoic acid. Reaction R01214 (EKL02_05300), as in step 5 of module M00019.
2) 3-Methyl-2-oxobutanoic acid <=> 2-Dehydropantoate. 5,10-Methylenetetrahydrofolate + 3-Methyl-2-oxobutanoic acid + H2O <=> Tetrahydrofolate + 2-Dehydropantoate (R01226, EC 2.1.2.11). Catalysed by 3-methyl-2-oxobutanoate hydroxymethyltransferase: panB (EKL02_05105).
3) 2-Dehydropantoate <=> (R)-Pantoate. Reaction R02472. No gene is listed for this step.
4) New starting compound: L-Aspartate <=> beta-Alanine. L-Aspartate <=> beta-Alanine + CO2 (R00489, EC 4.1.1.11). Catalysed by aspartate 1-decarboxylase: EKL02_16595.
5) (R)-Pantoate + beta-Alanine <=> Pantothenate. ATP + (R)-Pantoate + beta-Alanine <=> AMP + Diphosphate + Pantothenate (R02473, EC 6.3.2.1). Catalysed by pantoate--beta-alanine ligase: EKL02_08345.

Pyridoxal phosphate biosynthesis, erythrose-4P => pyridoxal-P (module M00124, partly present)
1) D-Erythrose 4-phosphate <=> 4-Phospho-D-erythronate. Reaction R01825. No gene is listed for this step.
2) 4-Phospho-D-erythronate <=> 2-Oxo-3-hydroxy-4-phosphobutanoate. Reaction R04210. No gene is listed for this step.
3) 2-Oxo-3-hydroxy-4-phosphobutanoate <=> O-Phospho-4-hydroxy-L-threonine. O-Phospho-4-hydroxy-L-threonine + 2-Oxoglutarate <=> 2-Oxo-3-hydroxy-4-phosphobutanoate + L-Glutamate (R05085, EC 2.6.1.52). Catalysed by phosphoserine aminotransferase: serC (EKL02_06275).
4) O-Phospho-4-hydroxy-L-threonine <=> 2-Amino-3-oxo-4-phosphonooxybutyrate. O-Phospho-4-hydroxy-L-threonine + NAD+ <=> 2-Amino-3-oxo-4-phosphonooxybutyrate + NADH + H+ (R05681, EC 1.1.1.262). Catalysed by 4-hydroxythreonine-4-phosphate dehydrogenase: pdxA (EKL02_16535).
5) 2-Amino-3-oxo-4-phosphonooxybutyrate <=> 3-Amino-2-oxopropyl phosphate. 2-Amino-3-oxo-4-phosphonooxybutyrate <=> 3-Amino-2-oxopropyl phosphate + CO2 (R07406, EC 1.1.1.262). Catalysed by 4-hydroxythreonine-4-phosphate dehydrogenase: pdxA.
6) 3-Amino-2-oxopropyl phosphate <=> Pyridoxine phosphate. 3-Amino-2-oxopropyl phosphate + 1-Deoxy-D-xylulose 5-phosphate <=> Pyridoxine phosphate + Orthophosphate + 2 H2O (R05838, EC 2.6.99.2). Catalysed by pyridoxine 5-phosphate synthase: EKL02_08725.
7) Pyridoxine phosphate <=> Pyridoxal phosphate. Reaction R00278. No gene is listed for this step.

Assimilatory sulfate reduction, sulfate => H2S (module M00176, partly present)
1) Sulfate <=> Adenylyl sulfate. ATP + Sulfate <=> Diphosphate + Adenylyl sulfate (R00529, EC 2.7.7.4). Catalysed by sulfate adenylyltransferase subunit 1: EKL02_08170; sulfate adenylyltransferase subunit 2: cysD (EKL02_08175).
2) Adenylyl sulfate <=> 3'-Phosphoadenylyl sulfate. ATP + Adenylyl sulfate <=> ADP + 3'-Phosphoadenylyl sulfate (R00509, EC 2.7.1.25). Catalysed by adenylylsulfate kinase: cysC (EKL02_16025).
3) 3'-Phosphoadenylyl sulfate <=> Sulfite. Thioredoxin + 3'-Phosphoadenylyl sulfate <=> Thioredoxin disulfide + Sulfite + Adenosine 3',5'-bisphosphate (R02021, EC 1.8.4.8). Catalysed by phosphoadenosine phosphosulfate reductase: EKL02_08180.
4) Sulfite <=> Hydrogen sulfide. Hydrogen sulfide + 3 NADP+ + 3 H2O <=> Sulfite + 3 NADPH + 3 H+ (R00858, EC 1.8.1.2). Catalysed by sulfite reductase (NADPH) hemoprotein beta-component: EKL02_08190.

Benzoate degradation, benzoate => catechol / methylbenzoate => methylcatechol (module M00551, partly present)
1) Benzoate <=> (1R,6S)-1,6-Dihydroxycyclohexa-2,4-diene-1-carboxylate. Reaction R05621. No gene is listed for this step.
2) (1R,6S)-1,6-Dihydroxycyclohexa-2,4-diene-1-carboxylate <=> Catechol. (1R,6S)-1,6-Dihydroxycyclohexa-2,4-diene-1-carboxylate + NAD+ <=> Catechol + NADH + CO2 + H+ (R00813, EC 1.3.1.25). Catalysed by dihydroxycyclohexadiene carboxylate dehydrogenase: EKL02_16455.
3) New starting compound: Toluate <=> cis-1,2-Dihydroxy-4-methylcyclohexa-3,5-diene-1-carboxylate. Reaction R05290. No gene is listed for this step.
4) cis-1,2-Dihydroxy-4-methylcyclohexa-3,5-diene-1-carboxylate <=> 4-Methylcatechol. cis-1,2-Dihydroxy-4-methylcyclohexa-3,5-diene-1-carboxylate + NAD+ <=> 4-Methylcatechol + CO2 + NADH + H+ (R05292, EC 1.3.1.67). Catalysed by dihydroxycyclohexadiene carboxylate dehydrogenase: EKL02_16455.
5) New starting compound: o-Toluate <=> 1,2-Dihydroxy-6-methylcyclohexa-3,5-dienecarboxylate. Reaction R05428. No gene is listed for this step.
6) 1,2-Dihydroxy-6-methylcyclohexa-3,5-dienecarboxylate <=> 2,3-Dihydroxytoluene. 1,2-Dihydroxy-6-methylcyclohexa-3,5-dienecarboxylate + NAD+ <=> 2,3-Dihydroxytoluene + NADH + CO2 + H+ (R05314, EC 1.3.1.68). Catalysed by dihydroxycyclohexadiene carboxylate dehydrogenase: EKL02_16455.
7) New starting compound: m-Methylbenzoate <=> 1,6-Dihydroxy-5-methylcyclohexa-2,4-dienecarboxylate. Reaction R05665. No gene is listed for this step.
8) 1,6-Dihydroxy-5-methylcyclohexa-2,4-dienecarboxylate <=> 2,3-Dihydroxytoluene. 1,6-Dihydroxy-5-methylcyclohexa-2,4-dienecarboxylate + NAD+ <=> 2,3-Dihydroxytoluene + CO2 + NADH + H+ (R05309, EC 1.3.1.-). Catalysed by dihydroxycyclohexadiene carboxylate dehydrogenase: EKL02_16455.

Trehalose biosynthesis, D-glucose-1P => trehalose (module M00565, partly present)
1) D-Glucose 1-phosphate <=> ADP-glucose. Reaction R00948. No gene is listed for this step.
2) ADP-glucose <=> Amylose. Reaction R02421. No gene is listed for this step.
3) Amylose <=> Starch (R02110, EC 2.4.1.18). Catalysed by 1,4-alpha-glucan branching enzyme: glgB (EKL02_10065).
4) Starch <=> Maltodextrin. Starch + n H2O <=> (n+1) Maltodextrin (R11261, EC 3.2.1.68). Catalysed by isoamylase: glgX (EKL02_10045), glgX (EKL02_10070).
5) Maltodextrin <=> 1-alpha-D-[(1->4)-alpha-D-Glucosyl](n-1)-alpha-D-glucopyranoside (R01824, EC 5.4.99.15). Catalysed by (1->4)-alpha-D-glucan 1-alpha-D-glucosylmutase: treY (EKL02_10085).
6) 1-alpha-D-[(1->4)-alpha-D-Glucosyl](n-1)-alpha-D-glucopyranoside <=> alpha,alpha-Trehalose. 1-alpha-D-[(1->4)-alpha-D-Glucosyl](n-1)-alpha-D-glucopyranoside + H2O <=> alpha,alpha-Trehalose + Maltodextrin (R11256, EC 3.2.1.141). Catalysed by maltooligosyltrehalose trehalohydrolase: treZ (EKL02_10075).

Proline metabolism (module M00972, partly present)
1) L-Ornithine <=> L-Glutamate 5-semialdehyde. L-Ornithine + 2-Oxoglutarate <=> L-Glutamate 5-semialdehyde + L-Glutamate (R00667, EC 2.6.1.13). Catalysed by ornithine--oxo-acid transaminase: rocD (EKL02_02535).
2) L-Glutamate 5-semialdehyde <=> (S)-1-Pyrroline-5-carboxylate. L-Glutamate 5-semialdehyde <=> (S)-1-Pyrroline-5-carboxylate + H2O (R03314). Non-enzymatic.
3) (S)-1-Pyrroline-5-carboxylate <=> L-Proline. L-Proline + NAD+ <=> (S)-1-Pyrroline-5-carboxylate + NADH + H+ (R01248, EC 1.5.1.2). Catalysed by pyrroline-5-carboxylate reductase: EKL02_16835. Alternatively: Reaction R01251 (EKL02_16835), as in step 4 of module M00015.
4) L-Proline <=> (S)-1-Pyrroline-5-carboxylate. Reaction R01253 (putA), as in step 1 of module M00970.

Adenine ribonucleotide degradation, AMP => Urate (module M00958, partly present)
1) AMP <=> IMP. Reaction R00181. No gene is listed for this step.
2) IMP <=> Inosine. IMP + H2O <=> Inosine + Orthophosphate (R01126, EC 3.1.3.5). Catalysed by 5'/3'-nucleotidase: surE (EKL02_12145).
3) From the substrate of step 1: AMP <=> Adenosine. AMP + H2O <=> Adenosine + Orthophosphate (R00183, EC 3.1.3.5). Catalysed by 5'/3'-nucleotidase: surE.
4) Adenosine <=> Inosine. Adenosine + H2O <=> Inosine + Ammonia (R01560, EC 3.5.4.4). Catalysed by purine-nucleoside/S-methyl-5'-thioadenosine phosphorylase / adenosine deaminase: pgeF (EKL02_08915).
5) Inosine <=> Hypoxanthine. Inosine + Orthophosphate <=> Hypoxanthine + alpha-D-Ribose 1-phosphate (R01863, EC 2.4.2.1). Catalysed by purine-nucleoside/S-methyl-5'-thioadenosine phosphorylase / adenosine deaminase: pgeF; purine/pyrimidine-nucleoside phosphorylase: EKL02_14515.
6) Hypoxanthine <=> Xanthine. Reaction R01768 or R01769. No gene is listed for this step.
7) Xanthine <=> Urate. Reaction R02103 or R02107. No gene is listed for this step.

Polyamine biosynthesis, arginine => agmatine => putrescine => spermidine (module M00133, partly present)
1) L-Arginine <=> Agmatine. L-Arginine <=> Agmatine + CO2 (R00566, EC 4.1.1.19). Catalysed by arginine decarboxylase: EKL02_13970.
2) Agmatine <=> Putrescine. Reaction R01157. No gene is listed for this step.
3) New starting compound: S-Adenosyl-L-methionine <=> S-Adenosylmethioninamine. S-Adenosyl-L-methionine + H+ <=> S-Adenosylmethioninamine + CO2 (R00178, EC 4.1.1.50). Catalysed by S-adenosylmethionine decarboxylase: speD (EKL02_01460).
4) S-Adenosylmethioninamine + Putrescine <=> Spermidine. S-Adenosylmethioninamine + Putrescine <=> 5'-Methylthioadenosine + Spermidine (R01920, EC 2.5.1.16). Catalysed by spermidine synthase: EKL02_01440.

C1-unit interconversion, prokaryotes (module M00140, partly present)
1) Tetrahydrofolate <=> 5,10-Methylenetetrahydrofolate. Reaction R00945 (EKL02_14325), as in step 1 of module M00346.
2) 5,10-Methylenetetrahydrofolate <=> 5,10-Methenyltetrahydrofolate. 5,10-Methylenetetrahydrofolate + NADP+ <=> 5,10-Methenyltetrahydrofolate + NADPH (R01220, EC 1.5.1.5). Catalysed by methylenetetrahydrofolate dehydrogenase (NADP+) / methenyltetrahydrofolate cyclohydrolase: folD (EKL02_06605).
3) 5,10-Methenyltetrahydrofolate <=> 10-Formyltetrahydrofolate. 5,10-Methenyltetrahydrofolate + H2O <=> 10-Formyltetrahydrofolate + H+ (R01655, EC 3.5.4.9). Catalysed by methylenetetrahydrofolate dehydrogenase (NADP+) / methenyltetrahydrofolate cyclohydrolase: folD.
4) 10-Formyltetrahydrofolate <=> Tetrahydrofolate. Reaction R00943. No gene is listed for this step.

Isoleucine biosynthesis, pyruvate => 2-oxobutanoate (module M00535, partly present)
1) Pyruvate <=> (R)-2-Methylmalate. Reaction R07399. No gene is listed for this step.
2) (R)-2-Methylmalate <=> 2-Methylmaleate. (R)-2-Methylmalate <=> 2-Methylmaleate + H2O (R03896, EC 4.2.1.35). Catalysed by 3-isopropylmalate/(R)-2-methylmalate dehydratase large subunit: leuC; 3-isopropylmalate/(R)-2-methylmalate dehydratase small subunit: leuD.
3) 2-Methylmaleate <=> D-erythro-3-Methylmalate. 2-Methylmaleate + H2O <=> D-erythro-3-Methylmalate (R03898, EC 4.2.1.35). Catalysed by 3-isopropylmalate/(R)-2-methylmalate dehydratase large subunit: leuC; 3-isopropylmalate/(R)-2-methylmalate dehydratase small subunit: leuD.
4) D-erythro-3-Methylmalate <=> 2-Oxobutanoate. 2-Oxobutanoate + CO2 + NADH + H+ <=> D-erythro-3-Methylmalate + NAD+ (R00994, EC 1.1.1.85). Catalysed by 3-isopropylmalate dehydrogenase: leuB.

Und-P-alpha-L-Ara4N biosynthesis, UDP-Glc => UDP-L-Ara4FN => Und-P-alpha-L-Ara4N (module M00761, partly present)
1) UDP-glucose <=> UDP-glucuronate. Reaction R00286 (EKL02_15165, EKL02_15970), as in step 1 of module M00999.
2) UDP-glucuronate <=> UDP-L-Ara4O. Reaction R07658. No gene is listed for this step.
3) UDP-L-Ara4O <=> UDP-L-Ara4N. Reaction R07659. No gene is listed for this step.
4) UDP-L-Ara4N <=> UDP-L-Ara4FN. Reaction R07660. No gene is listed for this step.
5) UDP-L-Ara4FN <=> Undecaprenyl phosphate alpha-L-Ara4FN. UDP-L-Ara4FN + di-trans,poly-cis-Undecaprenyl phosphate <=> Undecaprenyl phosphate alpha-L-Ara4FN + UDP (R07661, EC 2.4.2.53). Catalysed by undecaprenyl-phosphate 4-deoxy-4-formamido-L-arabinose transferase: EKL02_08120.
6) Undecaprenyl phosphate alpha-L-Ara4FN <=> Undecaprenyl phosphate alpha-L-Ara4N. Undecaprenyl phosphate alpha-L-Ara4FN + H2O <=> Undecaprenyl phosphate alpha-L-Ara4N + Formate (R07662, EC 3.5.1.-). Catalysed by undecaprenyl phosphate-alpha-L-ara4FN deformylase: EKL02_08105.

Thiamine salvage pathway, HMP/HET => TMP (module M00899, partly present)
1) 5-(2-Hydroxyethyl)-4-methylthiazole <=> 4-Methyl-5-(2-phosphooxyethyl)thiazole. Reaction R04448. No gene is listed for this step.
